259.5 (emmamglass/ProbioticsAndWomensHealth): Lipoic acid metabolism
Organism: Sphingobacterium thalpophilum
3 reactions and 3 genes.
The model file names no subsystems; reactions are grouped by the subsystem or pathway that their identifiers have in BiGG, VMH, KEGG or MetaCyc, so a group may be only a fragment of its pathway.
Gene identifiers with a prefix, such as stha:NCTC11429_01883, appear to be sequence matches in KEGG and can belong to other species.

reaction | equation | compartment | EC | gene rule | PMID
octanoyl-[acp]:protein N6-octanoyltransferase | Apoprotein + Octanoyl-ACP <-> Protein N6-(octanoyl)lysine + H+ + ACP | cytosol | 2.3.1.181 | stha:NCTC11429_01883 or pcre:NCTC12858_00622 | -
ATP:lipoate adenylyltransferase | (R)-Lipoic acid + ATP -> PPi + Lipoyl-AMP | cytosol | 2.7.7.63 | stha:NCTC11429_03232 | -
rxn07585 | Lipoyl-AMP + Apoprotein <-> Protein N6-(lipoyl)lysine + AMP + 2 H+ | cytosol | 2.7.7.63 | stha:NCTC11429_03232 | -

Genes: stha:NCTC11429_01883, pcre:NCTC12858_00622, stha:NCTC11429_03232